One subsystem of Results_151015_negative_control_0.25_iMM904_NADcorrected_1127_FTHFLm_YPD_g_m_n_c (tlawrence3/Tasmanian-Devil), a genome-scale metabolic model of Saccharomyces cerevisiae S288C: 6 reactions.
The model file names no subsystems; reactions are grouped by the subsystem or pathway that their identifiers have in BiGG, VMH, KEGG or MetaCyc, so a group may be only a fragment of its pathway.

reaction | equation | compartment | EC | gene rule | PMID
Dolichol phosphate endoplasmic reticular transport via proton symport | Dolichol_phosphate [cytosol] <=> Dolichol_phosphate [endoplasmic reticulum] | several | - | - | -
Ergosterol endoplasmic reticular transport | Ergosterol [endoplasmic reticulum] <=> Ergosterol [cytosol] | several | - | - | -
Ergosta 5 6 22 24  28  tetraen 3beta ol endoplamic reticular transport | Ergosta 5 7 22 24 28 tetraen 3beta ol [cytosol] <=> Ergosta 5 7 22 24 28 tetraen 3beta ol [endoplasmic reticulum] | several | - | - | -
Mannan endoplasmic reticulum transport via diffusion | Mannan [cytosol] <=> Mannan [endoplasmic reticulum] | several | - | - | -
Squalene 2 3 epoxide endoplamic reticular transport | S Squalene 2 3 epoxide [endoplasmic reticulum] <=> S Squalene 2 3 epoxide [cytosol] | several | - | - | -
Squalene endoplamic reticular transport | Squalene [cytosol] <=> Squalene [endoplasmic reticulum] | several | - | - | -

Subsystem: Transport, Endoplasmic Reticular